Lactobacillus equicursoris DSM 19284 = JCM 14600 = CIP 110162 (Tjmoutinho/Lactobacillus): Sphingolipid metabolism
Organism: Lactobacillus equicursoris DSM 19284 = JCM 14600 = CIP 110162
3 reactions and 2 genes.
The model file names no subsystems; reactions are grouped by the subsystem or pathway that their identifiers have in BiGG, VMH, KEGG or MetaCyc, so a group may be only a fragment of its pathway.

1. beta-D-Galactosyl-1,4-beta-D-glucosylceramide galactohydrolase (rxn11567_c), EC 3.2.1.23
   H2O + LacCer <=> Galactose + Glucocerebroside  (cytosol)
   Genes: 1293597_._4_._peg_._851

2. beta-D-Galactosyl-1,4-beta-D-glucosylceramide galactohydrolase (rxn02409_c), EC 3.2.1.23
   H2O + LacCer <=> beta D-Galactose + Glucocerebroside  (cytosol)
   Genes: 1293597_._4_._peg_._851

3. Sphingomyelin cholinephosphohydrolase (rxn01844_c), EC 3.1.4.12
   H2O + Sphingomyelin <=> H+ + Ceramide + Phosphocholine  (cytosol)
   Genes: 1293597_._4_._peg_._1522